Arginine and proline metabolism in Bifidobacterium longum subsp. longum F8
Subsystem of Path2Models BMID000000142705, a genome-scale metabolic model of Bifidobacterium longum subsp. longum F8. It holds 19 reactions and 12 genes.
The model assigns no subsystems; reactions are grouped by the KEGG pathway of their KEGG reaction, so a group may be only a fragment of its pathway. Arrows are two-way because the pipeline did not curate directions.

1. 2-(Nomega-L-arginino)succinate arginine-lyase (fumarate-forming), EC 4.3.2.1
   L-argininium(1+) + fumarate(2-) <=> (N(omega)-L-arginino)succinate(1-)  (intracellular)
   Genes: BIL_12850
   KEGG R01086

2. L-Citrulline:L-aspartate ligase (AMP-forming), EC 6.3.4.5
   H(+) + diphosphate(3-) + AMP + (N(omega)-L-arginino)succinate(1-) <=> L-citrulline zwitterion + ATP + L-aspartate(1-)  (intracellular)
   Genes: BIL_12860
   KEGG R01954

3. Carbamoyl-phosphate:L-ornithine carbamoyltransferase, EC 2.1.3.3
   H(+) + L-citrulline zwitterion + phosphate <=> L-ornithinium(1+) + carbamoyl phosphate(2-)  (intracellular)
   Genes: BIL_12880
   KEGG R01398

4. L-Glutamate:ammonia ligase (ADP-forming), EC 6.3.1.2
   H(+) + L-glutamine zwitterion + ADP + phosphate <=> NH4(+) + ATP + L-glutamate  (intracellular)
   Genes: BIL_06630
   KEGG R00253

5. L-Glutamate:NADP+ oxidoreductase (deaminating), EC 1.4.1.13, 1.4.1.2, 1.4.1.3, 1.4.1.4
   H2O + NADP(+) + L-glutamate <=> H(+) + NH4(+) + 2-oxoglutarate + NADPH  (intracellular)
   Genes: BIL_19450 or BIL_10060 or BIL_10500
   KEGG R00248

6. L-erythro-4-hydroxyglutamate:2-oxoglutarate aminotransferase, EC 2.6.1.1, 2.6.1.23
   2-oxoglutarate + 4-hydroxy-L-glutamate(1-) <=> L-glutamate + D-4-hydroxy-2-oxoglutarate  (intracellular)
   Genes: BIL_10060
   KEGG R05052

7. D-Aspartate:2-oxoglutarate aminotransferase, EC 2.6.1.21
   4-hydroxy-L-glutamate(1-) + oxaloacetate <=> D-4-hydroxy-2-oxoglutarate + D-aspartate(1-)  (intracellular)
   Genes: BIL_10060
   KEGG R05053

8. ATP:L-glutamate 5-phosphotransferase, EC 2.7.2.11
   ATP + L-glutamate <=> L-gamma-glutamyl phosphate(2-) + ADP  (intracellular)
   Genes: BIL_05230
   KEGG R00239

9. L-glutamate-5-semialdehyde:NADP+ 5-oxidoreductase (phosphorylating), EC 1.2.1.41
   H(+) + L-gamma-glutamyl phosphate(2-) + NADPH <=> L-glutamic 5-semialdehyde zwitterion + NADP(+) + phosphate  (intracellular)
   Genes: BIL_12600
   KEGG R03313

10. N-acetyl-L-glutamate-5-semialdehyde:NADP+ 5-oxidoreductase (phosphrylating), EC 1.2.1.38
   H(+) + N-acetyl-L-gamma-glutamyl phosphate(3-) + NADPH <=> 2-acetamido-5-oxopentanoate + NADP(+) + phosphate  (intracellular)
   Genes: BIL_12920
   KEGG R03443

11. L-Proline:NADP+ 5-oxidoreductase, EC 1.5.1.2
   2 H(+) + (S)-1-pyrroline-5-carboxylate + NADPH <=> L-proline + NADP(+)  (intracellular)
   Genes: BIL_11550
   KEGG R01251

12. trans-4-Hydroxy-L-proline:NADP+ 5-oxidoreductase, EC 1.5.1.12, 1.5.1.2
   H(+) + H(+) + NADPH + 1-pyrroline-3-hydroxy-5-carboxylate <=> NADP(+) + trans-4-hydroxy-L-proline zwitterion  (intracellular)
   Genes: BIL_11550
   KEGG R03293

13. trans-4-Hydroxy-L-proline:NAD+ 5-oxidoreductase, EC 1.5.1.12, 1.5.1.2
   H(+) + H(+) + NADH(2-) + 1-pyrroline-3-hydroxy-5-carboxylate <=> NAD(+) + trans-4-hydroxy-L-proline zwitterion  (intracellular)
   Genes: BIL_11550
   KEGG R03291

14. trans-4-Hydroxy-L-proline:(acceptor) oxidoreductase, EC 1.5.-.-, 1.5.1.12, 1.5.99.8
   H(+) + FADH2 + 1-pyrroline-3-hydroxy-5-carboxylate <=> trans-4-hydroxy-L-proline zwitterion + FAD  (intracellular)
   Genes: BIL_11550
   KEGG R03295

15. L-Proline:NAD+ 5-oxidoreductase, EC 1.5.1.2, 1.5.99.8
   H(+) + H(+) + NADH(2-) + (S)-1-pyrroline-5-carboxylate <=> L-proline + NAD(+)  (intracellular)
   Genes: BIL_11550
   KEGG R01248

16. L-glutamate:NAD+ oxidoreductase (deaminating), EC 1.4.1.2, 1.4.1.3, 1.4.1.4
   H2O + NAD(+) + L-glutamate <=> H(+) + NADH(2-) + NH4(+) + 2-oxoglutarate  (intracellular)
   Genes: BIL_19450 or BIL_10060 or BIL_10500
   KEGG R00243

17. L-Glutamine amidohydrolase, EC 1.4.1.13, 1.4.7.1, 3.5.1.2, 3.5.1.38, 4.3.3.6, 6.3.5.4, 6.3.5.5
   H2O + L-glutamine zwitterion <=> NH4(+) + L-glutamate  (intracellular)
   Genes: BIL_06630
   KEGG R00256

18. L-proline:(acceptor) oxidoreductase, EC 1.5.99.8
   H(+) + AH2 + (S)-1-pyrroline-5-carboxylate <=> L-proline + an oxidized electron acceptor  (intracellular)
   Genes: BIL_11550
   KEGG R01253

19. Creatinine amidohydrolase, EC 3.5.2.10
   creatinine + H2O <=> creatine zwitterion  (intracellular)
   Genes: BIL_01510
   KEGG R01884

Genes: BIL_12860, BIL_12850, BIL_19450, BIL_10060, BIL_10500, BIL_06630, BIL_12880, BIL_12920, BIL_11550, BIL_05230, BIL_12600, BIL_01510